Fatty Acid Degradation in Wolbachia endosymbiont of Drosophila melanogaster
Subsystem of KBase model GCF_000008025.1, a genome-scale metabolic model of Wolbachia endosymbiont of Drosophila melanogaster. It holds 3 reactions.
The model file names no subsystems; reactions are grouped by the subsystem or pathway that their identifiers have in BiGG, VMH, KEGG or MetaCyc, so a group may be only a fragment of its pathway.

reaction | equation | compartment | EC | gene rule | PMID
rxn09471_c0: Fatty acid oxidation (double bond on odd num. carbon), peroxisomal | 6 NADH + 7 Acetyl-CoA + 5 H2O2 + 7 H+ -> 6 H2O + 6 NAD + 5 O2 + 6 CoA + Tetradecenoyl-CoA | cytosol | - | - | -
rxn09467_c0: Fatty acid oxidation (double bond on odd num. carbon), peroxisomal | 8 NADH + 9 Acetyl-CoA + 7 H2O2 + 9 H+ -> 8 H2O + 8 NAD + 7 O2 + 8 CoA + Octadecenoyl-CoA | cytosol | - | - | -
rxn00178_c0: Acetyl-CoA:acetyl-CoA C-acetyltransferase | 2 Acetyl-CoA -> CoA + Acetoacetyl-CoA | cytosol | 2.3.1.9 | - | -